Generated by homology with MetaCyc database (JunGeng/Microbiota-D3): L-arginine biosynthesis II (acetyl cycle)
Organism: Streptococcus sp. oral taxon 071 str. 73H25AP
3 reactions and 4 genes.

1. arginosuccinate synthetase;argininosuccinate synthase (ARGSUCCINSYN-RXN), EC 6.3.4.5
   ATP + L-aspartate + L-citrulline → AMP + L-arginino-succinate + diphosphate + H+  (system)
   Genes: WP_000031902.1
   Rhea 10932; KEGG R01954

2. argininosuccinate lyase;argininosuccinase (ARGSUCCINLYA-RXN), EC 4.3.2.1
   L-arginino-succinate ⇌ L-arginine + fumarate  (system)
   Genes: WP_000042243.1
   Rhea 24023; KEGG R01086

3. carbamoyl phosphate synthase;carbamoyl-phosphate synthetase;carbamoyl phosphate synthetase;glutamine-dependent carbamoyl-phosphate synthase;carbamoyl-phosphate synthase (glutamine-hydrolysing) (CARBPSYN-RXN), EC 6.3.5.5
   2 ATP + L-glutamine + hydrogencarbonate + H2O → 2 ADP + carbamoyl phosphate + L-glutamate + 2 H+ + phosphate  (system)
   Genes: WP_000166848.1 or WP_001126422.1
   Rhea 18634; KEGG R00575

Genes: WP_000031902.1, WP_000042243.1, WP_000166848.1, WP_001126422.1